ER (cumbof/muODE): spermidine biosynthesis I
Organism: an organism or community that the file does not name
3 reactions and 1 gene.

- Putrescine + S-Adenosylmethioninamine ⇌ H+ + 5-Methylthioadenosine + Spermidine in the cytosol. S-Adenosylmethioninamine:putrescine 3-aminopropyltransferase (EC 2.5.1.16), encoded by CP001107_1_2964.
- S-Adenosylmethioninamine + Spermidine ⇌ H+ + 5-Methylthioadenosine + Spermine in the cytosol. S-adenosylmethioninamine:spermidine 3-aminopropyltransferase (EC 2.5.1.16), no gene assigned.
- S-Adenosylmethioninamine + Cadaverine ⇌ H+ + 5-Methylthioadenosine + Aminopropylcadaverine in the cytosol. S-adenosylmethioninamine:cadaverine 3-aminopropyltransferase (EC 2.5.1.16), encoded by CP001107_1_2964.